D-galactose detoxification in an organism or community that the file does not name
Subsystem of filtered-Reactions.tbl (DriesClose/Validation-PaRMMoSaHN), a genome-scale metabolic model of an organism or community that the file does not name. It holds 5 reactions and 3 genes.

- UDP-glucose <-> UDP-galactose in the cytosol. UDPglucose 4-epimerase (EC 5.1.3.2), encoded by BCPNCO_07455 or BCPNCO_15130. MetaNetX MNXR105057.
- UDP-N-acetylglucosamine <-> UDP-N-acetyl-D-galactosamine in the cytosol. UDP-N-acetyl-D-glucosamine 4-epimerase (EC 5.1.3.2), encoded by BCPNCO_07455 or BCPNCO_15130. KEGG R00418; MetaNetX MNXR105027.
- ATP + Galactose -> H+ + ADP + D-Galactose 1-phosphate in the cytosol. ATP:D-galactose 1-phosphotransferase (EC 2.7.1.6), encoded by BCPNCO_15125. KEGG R01092; MetaNetX MNXR99985.
- dTDPglucose <-> dTDP-galactose in the cytosol. dTDPglucose 4-epimerase (EC 5.1.3.2), encoded by BCPNCO_07455 or BCPNCO_15130. KEGG R02984; MetaNetX MNXR107867.
- ATP + beta D-Galactose -> H+ + ADP + D-Galactose 1-phosphate in the cytosol. ATP:D-galactose 1-phosphotransferase (EC 2.7.1.6), encoded by BCPNCO_15125.

Genes: BCPNCO_07455, BCPNCO_15130, BCPNCO_15125